Transport [c, n] in Saccharomyces cerevisiae S288C
Subsystem of The Consensus Genome-Scale Metabolic Model of Yeast (hongzhonglu/digital_cell_course), a genome-scale metabolic model of Saccharomyces cerevisiae S288C. It holds 49 reactions.

- myo-inositol 1,3,4,5,6-pentakisphosphate [cytoplasm] <=> myo-inositol 1,3,4,5,6-pentakisphosphate [nucleus]. 1D-myo-inositol 1,3,4,5,6-pentakisphosphate diffusion, no gene assigned.
- 2-oxoglutarate [cytoplasm] <=> 2-oxoglutarate [nucleus]. 2-oxoglutarate transport, no gene assigned.
- acetate [cytoplasm] <=> acetate [nucleus]. acetate transport, no gene assigned.
- acetyl-CoA [cytoplasm] <=> acetyl-CoA [nucleus]. acetyl-CoA transport, no gene assigned.
- ADP [cytoplasm] <=> ADP [nucleus]. ADP transport, no gene assigned.
- AMP [nucleus] <=> AMP [cytoplasm]. AMP transport, no gene assigned.
- ATP [cytoplasm] <=> ATP [nucleus]. ATP diffusion, no gene assigned.
- bicarbonate [cytoplasm] <=> bicarbonate [nucleus]. bicarbonate transport, no gene assigned.
- CDP [cytoplasm] <=> CDP [nucleus]. CDP transport, no gene assigned.
- CO2 [nucleus] <=> CO2 [cytoplasm]. CO2 transport, no gene assigned.
- CoA [cytoplasm] <=> CoA [nucleus]. coenzyme A transport, no gene assigned.
- dADP [cytoplasm] <=> dADP [nucleus]. dADP transport, no gene assigned.
- dCDP [cytoplasm] <=> dCDP [nucleus]. dCDP transport, no gene assigned.
- deamido-NAD(+) [cytoplasm] <=> deamido-NAD(+) [nucleus]. deamino-NAD+ diffusion, no gene assigned.
- dGDP [cytoplasm] <=> dGDP [nucleus]. dGDP transport, no gene assigned.
- dUDP [cytoplasm] <=> dUDP [nucleus]. dUDP diffusion, no gene assigned.
- dUMP [cytoplasm] <=> dUMP [nucleus]. dUMP transport, no gene assigned.
- GDP [cytoplasm] <=> GDP [nucleus]. GDP transport, no gene assigned.
- H+ [cytoplasm] <=> H+ [nucleus]. H+ diffusion, no gene assigned.
- hydrogen peroxide [cytoplasm] <=> hydrogen peroxide [nucleus]. hydrogen peroxide transport, no gene assigned.
- myo-inositol hexakisphosphate [cytoplasm] <=> myo-inositol hexakisphosphate [nucleus]. inositol hexakisphosphate transport, no gene assigned.
- L-glutamate [cytoplasm] <=> L-glutamate [nucleus]. L-glutamate transport, no gene assigned.
- L-glutamine [cytoplasm] <=> L-glutamine [nucleus]. L-glutamine transport, no gene assigned.
- nicotinamide [cytoplasm] <=> nicotinamide [nucleus]. nicotinamide diffusion, no gene assigned.
- NMN [cytoplasm] <=> NMN [nucleus]. NMN transport, no gene assigned.
- UMP [cytoplasm] <=> UMP [nucleus]. UMP transport, no gene assigned.
- H2O [cytoplasm] <=> H2O [nucleus]. water diffusion, no gene assigned.
- 1-phosphatidyl-1D-myo-inositol 4,5-bisphosphate (1-16:0, 2-16:1) [nucleus] <=> 1-phosphatidyl-1D-myo-inositol 4,5-bisphosphate (1-16:0, 2-16:1) [cytoplasm]. 1-phosphatidyl-1D-myo-inositol 4,5-bisphosphate (1-16:0, 2-16:1) transport, nucleus-cytoplasm, no gene assigned.
- 1-phosphatidyl-1D-myo-inositol 4,5-bisphosphate (1-16:1, 2-16:1) [nucleus] <=> 1-phosphatidyl-1D-myo-inositol 4,5-bisphosphate (1-16:1, 2-16:1) [cytoplasm]. 1-phosphatidyl-1D-myo-inositol 4,5-bisphosphate (1-16:1, 2-16:1) transport, nucleus-cytoplasm, no gene assigned.
- 1-phosphatidyl-1D-myo-inositol 4,5-bisphosphate (1-18:0, 2-16:1) [nucleus] <=> 1-phosphatidyl-1D-myo-inositol 4,5-bisphosphate (1-18:0, 2-16:1) [cytoplasm]. 1-phosphatidyl-1D-myo-inositol 4,5-bisphosphate (1-18:0, 2-16:1) transport, nucleus-cytoplasm, no gene assigned.
- 1-phosphatidyl-1D-myo-inositol 4,5-bisphosphate (1-18:1, 2-16:1) [nucleus] <=> 1-phosphatidyl-1D-myo-inositol 4,5-bisphosphate (1-18:1, 2-16:1) [cytoplasm]. 1-phosphatidyl-1D-myo-inositol 4,5-bisphosphate (1-18:1, 2-16:1) transport, nucleus-cytoplasm, no gene assigned.
- 1-phosphatidyl-1D-myo-inositol 4,5-bisphosphate (1-16:0, 2-18:1) [nucleus] <=> 1-phosphatidyl-1D-myo-inositol 4,5-bisphosphate (1-16:0, 2-18:1) [cytoplasm]. 1-phosphatidyl-1D-myo-inositol 4,5-bisphosphate (1-16:0, 2-18:1) transport, nucleus-cytoplasm, no gene assigned.
- 1-phosphatidyl-1D-myo-inositol 4,5-bisphosphate (1-16:1, 2-18:1) [nucleus] <=> 1-phosphatidyl-1D-myo-inositol 4,5-bisphosphate (1-16:1, 2-18:1) [cytoplasm]. 1-phosphatidyl-1D-myo-inositol 4,5-bisphosphate (1-16:1, 2-18:1) transport, nucleus-cytoplasm, no gene assigned.
- 1-phosphatidyl-1D-myo-inositol 4,5-bisphosphate (1-18:0, 2-18:1) [nucleus] <=> 1-phosphatidyl-1D-myo-inositol 4,5-bisphosphate (1-18:0, 2-18:1) [cytoplasm]. 1-phosphatidyl-1D-myo-inositol 4,5-bisphosphate (1-18:0, 2-18:1) transport, nucleus-cytoplasm, no gene assigned.
- 1-phosphatidyl-1D-myo-inositol 4,5-bisphosphate (1-18:1, 2-18:1) [nucleus] <=> 1-phosphatidyl-1D-myo-inositol 4,5-bisphosphate (1-18:1, 2-18:1) [cytoplasm]. 1-phosphatidyl-1D-myo-inositol 4,5-bisphosphate (1-18:1, 2-18:1) transport, nucleus-cytoplasm, no gene assigned.
- diglyceride (1-16:0, 2-16:1) [nucleus] <=> diglyceride (1-16:0, 2-16:1) [cytoplasm]. diglyceride (1-16:0, 2-16:1) transport, nucleus-cytoplasm, no gene assigned.
- diglyceride (1-16:1, 2-16:1) [nucleus] <=> diglyceride (1-16:1, 2-16:1) [cytoplasm]. diglyceride (1-16:1, 2-16:1) transport, nucleus-cytoplasm, no gene assigned.
- diglyceride (1-18:0, 2-16:1) [nucleus] <=> diglyceride (1-18:0, 2-16:1) [cytoplasm]. diglyceride (1-18:0, 2-16:1) transport, nucleus-cytoplasm, no gene assigned.
- diglyceride (1-18:1, 2-16:1) [nucleus] <=> diglyceride (1-18:1, 2-16:1) [cytoplasm]. diglyceride (1-18:1, 2-16:1) transport, nucleus-cytoplasm, no gene assigned.
- diglyceride (1-16:0, 2-18:1) [nucleus] <=> diglyceride (1-16:0, 2-18:1) [cytoplasm]. diglyceride (1-16:0, 2-18:1) transport, nucleus-cytoplasm, no gene assigned.
- diglyceride (1-16:1, 2-18:1) [nucleus] <=> diglyceride (1-16:1, 2-18:1) [cytoplasm]. diglyceride (1-16:1, 2-18:1) transport, nucleus-cytoplasm, no gene assigned.
- diglyceride (1-18:0, 2-18:1) [nucleus] <=> diglyceride (1-18:0, 2-18:1) [cytoplasm]. diglyceride (1-18:0, 2-18:1) transport, nucleus-cytoplasm, no gene assigned.
- diglyceride (1-18:1, 2-18:1) [nucleus] <=> diglyceride (1-18:1, 2-18:1) [cytoplasm]. diglyceride (1-18:1, 2-18:1) transport, nucleus-cytoplasm, no gene assigned.
- ADP-ribose [cytoplasm] <=> ADP-ribose [nucleus]. ADP-ribose transport, no gene assigned. added after Gapfilling (PR #185); unknown transporter
- UDP [cytoplasm] <=> UDP [nucleus]. UDP transport, no gene assigned. added after Gapfilling (PR #185); unknown transporter
- TRX1 disulphide [cytoplasm] <=> TRX1 disulphide [nucleus]. TRX1 disulphide transport, no gene assigned. added after Gapfilling (PR #185); seed:rxn13406; unknown transporter
- (R)-acetoin [cytoplasm] + H+ [cytoplasm] <=> H+ [nucleus] + (R)-acetoin [nucleus]. (R)-acetoin transport, no gene assigned. added after Gapfilling (PR #185); unknown transporter
- S-adenosyl-L-methionine [cytoplasm] <=> S-adenosyl-L-methionine [nucleus]. S-adenosyl-L-methionine transport, no gene assigned. added after Gapfilling (PR #185); seed:rxn09784;unknown transporter
- H+ [cytoplasm] + polyphosphate [cytoplasm] <=> H+ [nucleus] + polyphosphate [nucleus]. polyphosphate transport, c-n, no gene assigned. Volatile esters and polyphosphate curation (PR #337)